phaeogem Thalassiosira pseudonana: purine deoxyribonucleosides degradation I
Organism: Thalassiosira pseudonana
4 reactions and 9 genes.

reaction | equation | compartment | EC | gene rule | PMID
ADDALT-RXN: adenosine deaminase | 2'-deoxyadenosine + H2O + H+ → 2'-deoxyinosine + ammonium | cytosol | - | (THAPSDRAFT_268551) or (THAPSDRAFT_23048) or (THAPSDRAFT_269763) or (THAPSDRAFT_34714) or (THAPSDRAFT_21439) or (THAPS_23371) or (THAPS_42740) or (THAPS_23371 and THAPSDRAFT_37724) or (THAPSDRAFT_37724) | -
DEOXYINOPHOSPHOR-RXN: probable purine-nucleoside phosphorylase | 2'-deoxyinosine + phosphate ⇌ hypoxanthine + 2-deoxy-α-D-ribose 1-phosphate | cytosol | - | THAPSDRAFT_29547 | -
DEOXYADENPHOSPHOR-RXN: probable purine-nucleoside phosphorylase | 2'-deoxyadenosine + phosphate ⇌ adenine + 2-deoxy-α-D-ribose 1-phosphate | cytosol | - | THAPSDRAFT_29547 | -
DEOXYGUANPHOSPHOR-RXN: probable purine-nucleoside phosphorylase | 2'-deoxyguanosine + phosphate ⇌ guanine + 2-deoxy-α-D-ribose 1-phosphate | cytosol | - | THAPSDRAFT_29547 | -